Base excision repair - Pseudomonas aeruginosa LES431
KEGG pathway pael03410
Organism: Pseudomonas aeruginosa LES431 (Prokaryotes > Bacteria > other Gammaproteobacteria > Pseudomonas)
Derived from the reference map by orthology, which does not show that the pathway is active here.
Class: Genetic Information Processing > Replication and repair

[Genes]
T223_07570: endonuclease IV [K10773; EC 3.2.2.-, 4.2.99.18]
T223_23435: uracil-DNA glycosylase [K03648; EC 3.2.2.27]
T223_28320: adenine glycosylase [K03575; EC 3.2.2.31]
T223_04730: 3-methyladenine DNA glycosylase [K03652; EC 3.2.2.21]
T223_01800: 5-hydroxymethyluracil DNA glycosylase [K10563; EC 3.2.2.23, 4.2.99.18]
T223_18630: DNA-3-methyladenine glycosidase [K01247; EC 3.2.2.21]
T223_00050: 3-methyladenine DNA glycosylase [K01246; EC 3.2.2.20]
T223_03895: exodeoxyribonuclease III [K01142; EC 3.1.11.2]
T223_14115: exodeoxyribonuclease III [K01142; EC 3.1.11.2]
T223_29275: catabolite repression control protein [K01142; EC 3.1.11.2]
T223_30120: DNA polymerase I [K02335; EC 2.7.7.7]
T223_06190: ssDNA exonuclease RecJ [K07462; EC 3.1.-.-]
T223_19440: NAD-dependent DNA ligase LigA [K01972; EC 6.5.1.2]
